Degradation of aromatic compounds - Xanthomonas citri pv. fuscans
KEGG pathway xfu01220
Organism: Xanthomonas citri pv. fuscans (Prokaryotes > Bacteria > other Gammaproteobacteria > Xanthomonas)
The steps and any description are KEGG's general ones. This genome's genes are matched to them by orthology.
Class: Pathway map

Reactions
2-Hydroxy-2,4-pentadienoate => 4-Hydroxy-2-oxopentanoate. 2-Hydroxy-2,4-pentadienoate + H2O <=> 4-Hydroxy-2-oxopentanoate (R02601, EC 4.2.1.80). Catalysed by 2-keto-4-pentenoate hydratase: mhpD (XFF4834R_chr00910).
trans-Cinnamate => cis-3-(3-Carboxyethenyl)-3,5-cyclohexadiene-1,2-diol. trans-Cinnamate + Oxygen + NADH + H+ <=> cis-3-(3-Carboxyethenyl)-3,5-cyclohexadiene-1,2-diol + NAD+ (R06783, EC 1.14.12.19). Catalysed by 3-phenylpropionate/trans-cinnamate dioxygenase ferredoxin component: XFF4834R_chr16990.
2-Oxo-2,3-dihydrofuran-5-acetate => 3-Oxoadipate. 2-Oxo-2,3-dihydrofuran-5-acetate + H2O <=> 3-Oxoadipate (R02991, EC 3.1.1.24). Catalysed by 3-oxoadipate enol-lactonase: XFF4834R_chr03540.
3,4-Dihydroxybenzoate => 3-Carboxy-cis,cis-muconate. 3,4-Dihydroxybenzoate + Oxygen <=> 3-Carboxy-cis,cis-muconate (R01631, EC 1.13.11.3). Catalysed by protocatechuate 3,4-dioxygenase, alpha subunit: pcaG (XFF4834R_chr03520); protocatechuate 3,4-dioxygenase, beta subunit: pcaH (XFF4834R_chr03510).
3-Carboxy-cis,cis-muconate => 2-Carboxy-2,5-dihydro-5-oxofuran-2-acetate. 2-Carboxy-2,5-dihydro-5-oxofuran-2-acetate <=> 3-Carboxy-cis,cis-muconate (R03307, EC 5.5.1.2). Catalysed by 3-carboxy-cis,cis-muconate cycloisomerase: pcaB (XFF4834R_chr03530).
2-Carboxy-2,5-dihydro-5-oxofuran-2-acetate => 2-Oxo-2,3-dihydrofuran-5-acetate. 2-Carboxy-2,5-dihydro-5-oxofuran-2-acetate <=> 2-Oxo-2,3-dihydrofuran-5-acetate + CO2 (R03470, EC 4.1.1.44). Catalysed by 4-carboxymuconolactone decarboxylase: pcaC (XFF4834R_chr03550).
4-Hydroxybenzoate => 3,4-Dihydroxybenzoate. 4-Hydroxybenzoate + Oxygen + NADPH + H+ <=> 3,4-Dihydroxybenzoate + NADP+ + H2O (R01298, EC 1.14.13.2). Catalysed by p-hydroxybenzoate 3-monooxygenase: XFF4834R_chr03400.
epsilon-Caprolactone => 6-Hydroxyhexanoic acid. epsilon-Caprolactone + H2O <=> 6-Hydroxyhexanoic acid (R03751, EC 3.1.1.17). Catalysed by gluconolactonase: XFF4834R_chr05430, XFF4834R_chr41210.
Phenylpropanoate => cis-3-(Carboxy-ethyl)-3,5-cyclo-hexadiene-1,2-diol. Phenylpropanoate + Oxygen + NADH + H+ <=> cis-3-(Carboxy-ethyl)-3,5-cyclo-hexadiene-1,2-diol + NAD+ (R06782, EC 1.14.12.19). Catalysed by 3-phenylpropionate/trans-cinnamate dioxygenase ferredoxin component: XFF4834R_chr16990.
1-Hydroxymethylnaphthalene => 1-Naphthaldehyde. 1-Hydroxymethylnaphthalene + NAD+ <=> 1-Naphthaldehyde + NADH + H+ (R06917, EC 1.1.1.1). Catalysed by S-(hydroxymethyl)glutathione dehydrogenase / alcohol dehydrogenase: XFF4834R_chr06610, frmA (XFF4834R_chr07420).
(2-Naphthyl)methanol => 2-Naphthaldehyde. (2-Naphthyl)methanol + NAD+ <=> 2-Naphthaldehyde + NADH + H+ (R06927, EC 1.1.1.1). Catalysed by S-(hydroxymethyl)glutathione dehydrogenase / alcohol dehydrogenase: XFF4834R_chr06610, frmA.
